Peptide metabolism in Enterococcus faecium UAA715
Subsystem of AGORA2 Enterococcus faecium UAA715, a genome-scale metabolic model of Enterococcus faecium UAA715, version 2.01. It holds 18 reactions and 3 genes.

reaction | equation | compartment | EC | gene rule | PMID
ALAASP1c: Hydrolysis of L-alanyl-L-aspartate | L-alanyl-L-aspartate + H2O <=> L-alanine + L-aspartate | cytosol | 3.4.11.23 | SIY_RS12380 or SIY_RS12615 or SIY_RS06525 | -
ALAGLN1c: Hydrolysis of L-alanyl-L-glutamine | L-alanyl-L-glutamine + H2O <=> L-alanine + L-glutamine | cytosol | 3.4.11.23 | SIY_RS12380 or SIY_RS12615 or SIY_RS06525 | -
ALAGLU1c: Hydrolysis of L-alanyl-L-glutamate | L-alanyl-L-glutamate + H2O <=> L-alanine + L-glutamate | cytosol | 3.4.11.23 | SIY_RS12380 or SIY_RS12615 or SIY_RS06525 | -
ALAGLY1c: Hydrolysis of L-alanylglycine | L-alanylglycine + H2O <=> L-alanine + Glycine | cytosol | 3.4.11.23 | SIY_RS12380 or SIY_RS12615 or SIY_RS06525 | -
ALAHIS1c: Hydrolysis of L-alanyl-L-histidine | L-alanyl-L-histidine + H2O <=> L-alanine + L-histidine | cytosol | 3.4.11.23 | SIY_RS12380 or SIY_RS12615 or SIY_RS06525 | -
ALALEU1c: Hydrolysis of L-alanyl-L-leucine | L-alanyl-L-leucine + H2O <=> L-alanine + L-leucine | cytosol | 3.4.11.23 | SIY_RS12380 or SIY_RS12615 or SIY_RS06525 | -
ALATHR1c: Hydrolysis of L-alanyl-L-threonine | L-alanyl-L-threonine + H2O <=> L-alanine + L-threonine | cytosol | 3.4.11.23 | SIY_RS12380 or SIY_RS12615 or SIY_RS06525 | -
METALA1c: Hydrolysis of L-methionyl-L-alanine | H2O + L-methionyl-L-alanine <=> L-alanine + L-methionine | cytosol | 3.4.11.23 | SIY_RS12380 or SIY_RS12615 or SIY_RS06525 | -
GLYMET1c: Hydrolysis of Glycyl-L-methionine | Glycyl-L-methionine + H2O <=> Glycine + L-methionine | cytosol | 3.4.11.23 | SIY_RS12380 or SIY_RS12615 or SIY_RS06525 | -
GLYASN1c: Hydrolysis of Glycyl-L-asparagine | Glycyl-L-asparagine + H2O <=> L-asparagine + Glycine | cytosol | 3.4.11.23 | SIY_RS12380 or SIY_RS12615 or SIY_RS06525 | -
GLYASP1c: Hydrolysis of Glycyl-L-aspartate | Glycyl-L-aspartate + H2O <=> L-aspartate + Glycine | cytosol | 3.4.11.23 | SIY_RS12380 or SIY_RS12615 or SIY_RS06525 | -
GLYGLN1c: Hydrolysis of Glycyl-L-glutamine | Glycyl-L-glutamine + H2O <=> L-glutamine + Glycine | cytosol | 3.4.11.23 | SIY_RS12380 or SIY_RS12615 or SIY_RS06525 | -
GLYGLU1c: Hydrolysis of Glycyl-L-glutamate | Glycyl-L-glutamate + H2O <=> L-glutamate + Glycine | cytosol | 3.4.11.23 | SIY_RS12380 or SIY_RS12615 or SIY_RS06525 | -
GLYLEUHYDROc: Hydrolysis of Glycylleucine | Glycylleucine + H2O <=> Glycine + L-leucine | cytosol | 3.4.11.2 | SIY_RS12380 or SIY_RS12615 or SIY_RS06525 | -
GLYPHEHYc: Hydrolysis of Glycylphenylalanine | Glycylphenylalanine + H2O <=> Glycine + L-phenylalanine | cytosol | 3.4.11.2 | SIY_RS12380 or SIY_RS12615 or SIY_RS06525 | -
GLYPROPRO1c: Hydrolysis of Prolylglycine | Glycylproline + H2O <=> Glycine + L-proline | cytosol | 3.4.13.18 | SIY_RS12380 or SIY_RS12615 or SIY_RS06525 | -
GLYTYR1c: Hydrolysis of Glycyl-L-tyrosine | Glycyl-L-tyrosine + H2O <=> Glycine + L-tyrosine | cytosol | 3.4.11.23 | SIY_RS12380 or SIY_RS12615 or SIY_RS06525 | -
AMPTASEGC: Gly-Cys aminopeptidase | Gly-Cys + H2O => L-cysteine + Glycine | cytosol | - | SIY_RS12380 or SIY_RS12615 or SIY_RS06525 | -

Genes: SIY_RS12380, SIY_RS12615, SIY_RS06525